A KEGG organism pathway
Organism: Brevundimonas sp. GW460-12-10-14-LB2 (Prokaryotes > Bacteria > Alphaproteobacteria > Brevundimonas)
Derived from the reference map by orthology, which does not show that the pathway is active here.

[Reactions]
  Succinate + Quinone => Fumarate + Hydroquinone. Quinone + Succinate <=> Hydroquinone + Fumarate (R02164, EC 1.3.5.1). Catalysed by succinate dehydrogenase flavoprotein subunit: A4249_13435; succinate dehydrogenase iron-sulfur subunit: A4249_13440; succinate dehydrogenase cytochrome b subunit: A4249_13425; succinate dehydrogenase membrane anchor subunit: A4249_13430.
  Ubiquinone + NADH + H+ => Ubiquinol + NAD+. Ubiquinone + NADH + H+ + 4 H+ <=> Ubiquinol + NAD+ + 4 H+ (R11945, EC 7.1.1.2). Catalysed by NADH-quinone oxidoreductase subunit A: A4249_06425; NADH-quinone oxidoreductase subunit B: A4249_06420; NADH-quinone oxidoreductase subunit C: A4249_06415; NADH-quinone oxidoreductase subunit D: A4249_06410; NADH-quinone oxidoreductase subunit E: A4249_06405; NADH-quinone oxidoreductase subunit F: A4249_06395; NADH-quinone oxidoreductase subunit G: A4249_06385; NADH-quinone oxidoreductase subunit H: A4249_06380; NADH-quinone oxidoreductase subunit I: A4249_06370; NADH-quinone oxidoreductase subunit J: A4249_06365; NADH-quinone oxidoreductase subunit K: A4249_06360; NADH-quinone oxidoreductase subunit L: A4249_06355; NADH-quinone oxidoreductase subunit M: A4249_06350; NADH-quinone oxidoreductase subunit N: A4249_06345.

[Other genes on the map]
  A4249_02560: ubiquinol-cytochrome c reductase iron-sulfur subunit [K00411; EC 7.1.1.8]
  A4249_02565: ubiquinol cytochrome C oxidoreductase [K00412]
  A4249_02570: cytochrome C [K00413]
  A4249_00115: protoheme IX farnesyltransferase [K02257; EC 2.5.1.141]
  A4249_04465: cytochrome o ubiquinol oxidase subunit IV [K02300]
  A4249_00135: cytochrome B562 [K02276; EC 7.1.1.9]
  A4249_00110: cytochrome c oxidase subunit I [K02274; EC 7.1.1.9]
  A4249_02175: cytochrome ubiquinol oxidase subunit I [K15408; EC 7.1.1.9]
  A4249_02170: cytochrome C oxidase subunit II [K02275; EC 7.1.1.9]
  A4249_00105: cytochrome C oxidase subunit II [K02275; EC 7.1.1.9]
  A4249_00120: cytochrome C oxidase assembly protein [K02258]
  A4249_05945: heme A synthase [K02259; EC 1.17.99.9]
  A4249_04460: cytochrome o ubiquinol oxidase subunit III [K02299]
  A4249_04455: cytochrome o ubiquinol oxidase subunit I [K02298; EC 7.1.1.3]
  A4249_04450: cytochrome ubiquinol oxidase subunit II [K02297; EC 7.1.1.3]
  A4249_11600: cytochrome D ubiquinol oxidase subunit I [K00425; EC 7.1.1.7]
  A4249_11605: ubiquinol oxidase subunit II [K00426; EC 7.1.1.7]
  A4249_07780: cytochrome C [K08738]
  A4249_15105: cytochrome C [K08738]
  A4249_12735: F0F1 ATP synthase subunit alpha [K02111; EC 7.1.2.2, 7.2.2.1]
  A4249_12725: F0F1 ATP synthase subunit beta [K02112; EC 7.1.2.2, 7.2.2.1]
  A4249_12730: F0F1 ATP synthase subunit gamma [K02115]
  A4249_12740: F0F1 ATP synthase subunit delta [K02113]
  atpC (A4249_12720): F0F1 ATP synthase subunit epsilon [K02114]
  A4249_09380: F0F1 ATP synthase subunit A [K02108]
  A4249_09365: ATP F0F1 synthase subunit B [K02109]
  A4249_09370: hypothetical protein [K02109]
  A4249_09375: F0F1 ATP synthase subunit C [K02110]
  A4249_10985: inorganic pyrophosphatase [K01507; EC 3.6.1.1]
  A4249_08200: RNA degradosome polyphosphate kinase [K00937; EC 2.7.4.1]
  A4249_15465: polyphosphate kinase 2 [K22468; EC 2.7.4.34]

Name of this pathway: Oxidative phosphorylation - Brevundimonas sp. GW460-12-10-14-LB2
KEGG pathway brg00190
Class: Metabolism > Energy metabolism

[Modules complete in this genome]
  NADH:quinone oxidoreductase, prokaryotes (M00144)
  Succinate dehydrogenase, prokaryotes (M00149)
  Cytochrome bc1 complex respiratory unit (M00151)
  Cytochrome c oxidase, prokaryotes (M00155)
  Cytochrome o ubiquinol oxidase (M00417)
  F-type ATPase, prokaryotes and chloroplasts (M00157)
